Transport, extracellular in an organism or community that the file does not name
Subsystem of Dfer (TANG-Wentao/SRP_MetabolicModel), a genome-scale metabolic model of an organism or community that the file does not name. It holds 6 reactions and 2 genes.
The model file names no subsystems; reactions are grouped by the subsystem or pathway that their identifiers have in BiGG, VMH, KEGG or MetaCyc, so a group may be only a fragment of its pathway.

reaction | equation | compartment | EC | gene rule | PMID
rxn05209_c0: Proton sodium antiport | Na+ [extracellular space] + H+ [cytosol] ⇌ Na+ [cytosol] + H+ [extracellular space] | several | - | B0537_RS00415 | -
rxn05468_c0: O2 transport via diffusion | O2 [extracellular space] → O2 [cytosol] | several | - | - | -
rxn05488_c0: acetate reversible transport via proton symport | H+ [extracellular space] + Acetate [extracellular space] ⇌ H+ [cytosol] + Acetate [cytosol] | several | 2.A.1.13.- | - | -
rxn05602_c0: L-lactate reversible transport via proton symport | L-Lactate [extracellular space] + H+ [extracellular space] ⇌ H+ [cytosol] + L-Lactate [cytosol] | several | - | B0537_RS10975 | -
rxn09682_c0: formate transport via diffusion | Formate [cytosol] → Formate [extracellular space] | several | - | - | -
rxn10154_c0: succinate transport via proton symport (2 H) | Succinate [extracellular space] + 2 H+ [extracellular space] ⇌ 2 H+ [cytosol] + Succinate [cytosol] | several | - | - | -

Genes: B0537_RS00415, B0537_RS10975